# Tuberculosis - Mycobacterium tuberculosis CAS/NITR204
KEGG pathway mtuc05152
Organism: Mycobacterium tuberculosis CAS/NITR204 (Prokaryotes > Bacteria > Actinomycetota > Mycobacterium)
The steps and any description are KEGG's general ones. This genome's genes are matched to them by orthology.
Class: Human Diseases > Infectious disease: bacterial

[Interactions and regulation (reference wiring, genes placed by orthology)]
* J113_23120 [sapM] inhibits 1-Phosphatidyl-1D-myo-inositol 3-phosphate by dephosphorylation.

[Genes]
* J113_26730: hypothetical protein [K14952]
* J113_26260: 19 kDa lipoprotein antigen precursor [K14953]
* J113_09845: hypothetical protein [K14954]
* J113_08885: lipoprotein [K14955]
* J113_06520: phosphate ABC transporter substrate-binding protein [K02040]
* J113_06540: periplasmic phosphate-binding lipoprotein [K02040]
* J113_06550: periplasmic phosphate-binding lipoprotein [K02040]
* dnaK (J113_02510): molecular chaperone DnaK [K04043]
* groEL (J113_03165): chaperonin GroEL [K04077; EC 5.6.1.7]
* J113_02100: hypothetical protein [K14956]
* J113_02105: low molecular weight protein antigen 7 [K14956]
* J113_07305: putative ESAT-6 like protein [K14956]
* J113_07310: hypothetical protein [K14956]
* J113_08390: ESAT-6 like protein [K14956]
* J113_08395: putative ESAT-6 like protein [K14956]
* J113_12465: putative ESAT-6 like protein [K14956]
* J113_16280: putative ESAT-6 like protein [K14956]
* J113_16285: putative ESAT-6 like protein [K14956]
* J113_21035: secreted antigen, putative [K14956]
* J113_21055: secreted ESAT-6 like protein ESXR (TB10.3) (ESAT-6 like protein 9) [K14956]
* J113_24110: putative ESAT-6 like protein [K14956]
* J113_24115: ESAT-6 like protein EsxU [K14956]
* J113_25310: putative ESAT-6 like protein [K14956]
* J113_25315: hypothetical protein [K14956]
* J113_27065: 10 kDa culture filtrate antigen EsxB (Lhp) (Cfp10) [K14956]
* J113_27070: 6 kDa early secretory antigenic target ESXA [K14956]
* J113_27165: ESAT-6 like protein [K14956]
* J113_27170: ESAT-6 like protein [K14956]
* J113_27270: hypothetical protein [K14956]
* J113_27275: hypothetical protein [K14956]
* J113_23120: acid phosphatase [K21302; EC 3.1.3.64]
